Transport, extracellular in Mus musculus (part 11 of 39)
Subsystem of Mus musculus (SchroederLabWSU/ecMMU1868-TPS), a genome-scale metabolic model of Mus musculus. It holds 6163 reactions and 291 genes.

reaction | equation | compartment | EC | gene rule | PMID
r2118_REV: Major Facilitator(MFS) TCDB:2.A.1.13.1 (reversible) | Butyrate [extracellular] + Formate [cytoplasm] + 3.05559 prot_P53986 [cytoplasm] -> Butyrate [cytoplasm] + Formate [extracellular] | several | - | Slc16a1 | -
BUTSMCT1_REV: Butyrate Transport by Smct1 (reversible) | Butyrate [cytoplasm] + Sodium [cytoplasm] + 2.21966 prot_Q8BYF6 [cytoplasm] -> Butyrate [extracellular] + Sodium [extracellular] | several | - | Slc5a8 | -
BUTSMCT1: Butyrate Transport by Smct1 | Butyrate [extracellular] + Sodium [extracellular] + 2.21966 prot_Q8BYF6 [cytoplasm] -> Butyrate [cytoplasm] + Sodium [cytoplasm] | several | - | Slc5a8 | -
BUTt2r_REV: Butyrate transport via proton symport, reversible (reversible) | Butyrate [cytoplasm] + H+ [cytoplasm] + 3.05559 prot_P53986 [cytoplasm] -> Butyrate [extracellular] + H+ [extracellular] | several | - | Slc16a1 | -
BUTt2r: Butyrate transport via proton symport, reversible | Butyrate [extracellular] + H+ [extracellular] + 3.05559 prot_P53986 [cytoplasm] -> Butyrate [cytoplasm] + H+ [cytoplasm] | several | - | Slc16a1 | -
BUTt_REV_EXP_1: Butyrate transport (diffusion) (reversible) | Butyrate [cytoplasm] + 1.81196 prot_E9Q9W4 [cytoplasm] -> Butyrate [extracellular] | several | - | Slc27a6 | -
BUTt_EXP_1: Butyrate transport (diffusion) | Butyrate [extracellular] + 1.81196 prot_E9Q9W4 [cytoplasm] -> Butyrate [cytoplasm] | several | - | Slc27a6 | -
BUTt_REV_EXP_10: Butyrate transport (diffusion) (reversible) | Butyrate [cytoplasm] + 2.30451 prot_Q91VE0 [cytoplasm] -> Butyrate [extracellular] | several | - | Slc27a4 | -
BUTt_EXP_10: Butyrate transport (diffusion) | Butyrate [extracellular] + 2.30451 prot_Q91VE0 [cytoplasm] -> Butyrate [cytoplasm] | several | - | Slc27a4 | -
BUTt_REV_EXP_11: Butyrate transport (diffusion) (reversible) | Butyrate [cytoplasm] + 7.86838 prot_P51162 [cytoplasm] -> Butyrate [extracellular] | several | - | Fabp6 | -
BUTt_EXP_11: Butyrate transport (diffusion) | Butyrate [extracellular] + 7.86838 prot_P51162 [cytoplasm] -> Butyrate [cytoplasm] | several | - | Fabp6 | -
BUTt_REV_EXP_12: Butyrate transport (diffusion) (reversible) | Butyrate [cytoplasm] + 0.472691 prot_Q542H7 [cytoplasm] -> Butyrate [extracellular] | several | - | Fabp4 | -
BUTt_EXP_12: Butyrate transport (diffusion) | Butyrate [extracellular] + 0.472691 prot_Q542H7 [cytoplasm] -> Butyrate [cytoplasm] | several | - | Fabp4 | -
BUTt_REV_EXP_13: Butyrate transport (diffusion) (reversible) | Butyrate [cytoplasm] + 0.38129 prot_Q9DAK4 [cytoplasm] -> Butyrate [extracellular] | several | - | Fabp12 | -
BUTt_EXP_13: Butyrate transport (diffusion) | Butyrate [extracellular] + 0.38129 prot_Q9DAK4 [cytoplasm] -> Butyrate [cytoplasm] | several | - | Fabp12 | -
BUTt_REV_EXP_14: Butyrate transport (diffusion) (reversible) | Butyrate [cytoplasm] + 0.0687669 prot_A0A0A6YXB9 [cytoplasm] -> Butyrate [extracellular] | several | - | Fabp9 | -
BUTt_EXP_14: Butyrate transport (diffusion) | Butyrate [extracellular] + 0.0687669 prot_A0A0A6YXB9 [cytoplasm] -> Butyrate [cytoplasm] | several | - | Fabp9 | -
BUTt_REV_EXP_2: Butyrate transport (diffusion) (reversible) | Butyrate [cytoplasm] + 10.5198 prot_Q5EBJ0 [cytoplasm] -> Butyrate [extracellular] | several | - | Fabp3 | -
BUTt_EXP_2: Butyrate transport (diffusion) | Butyrate [extracellular] + 10.5198 prot_Q5EBJ0 [cytoplasm] -> Butyrate [cytoplasm] | several | - | Fabp3 | -
BUTt_REV_EXP_3: Butyrate transport (diffusion) (reversible) | Butyrate [cytoplasm] + 27.43 prot_Q3TN26 [cytoplasm] -> Butyrate [extracellular] | several | - | Slc27a1 | -
BUTt_EXP_3: Butyrate transport (diffusion) | Butyrate [extracellular] + 27.43 prot_Q3TN26 [cytoplasm] -> Butyrate [cytoplasm] | several | - | Slc27a1 | -
BUTt_REV_EXP_4: Butyrate transport (diffusion) (reversible) | Butyrate [cytoplasm] + 1.34486 prot_A0A0G2JFB7 [cytoplasm] -> Butyrate [extracellular] | several | - | Cd36 | -
BUTt_EXP_4: Butyrate transport (diffusion) | Butyrate [extracellular] + 1.34486 prot_A0A0G2JFB7 [cytoplasm] -> Butyrate [cytoplasm] | several | - | Cd36 | -
BUTt_REV_EXP_5: Butyrate transport (diffusion) (reversible) | Butyrate [cytoplasm] + 10.6595 prot_O88561 [cytoplasm] -> Butyrate [extracellular] | several | - | Slc27a3 | -
BUTt_EXP_5: Butyrate transport (diffusion) | Butyrate [extracellular] + 10.6595 prot_O88561 [cytoplasm] -> Butyrate [cytoplasm] | several | - | Slc27a3 | -
BUTt_REV_EXP_6: Butyrate transport (diffusion) (reversible) | Butyrate [cytoplasm] + 0.01342 prot_P55050 [cytoplasm] -> Butyrate [extracellular] | several | - | Fabp2 | -
BUTt_EXP_6: Butyrate transport (diffusion) | Butyrate [extracellular] + 0.01342 prot_P55050 [cytoplasm] -> Butyrate [cytoplasm] | several | - | Fabp2 | -
BUTt_REV_EXP_7: Butyrate transport (diffusion) (reversible) | Butyrate [cytoplasm] + 0.427942 prot_P12710 [cytoplasm] -> Butyrate [extracellular] | several | - | Fabp1 | -
BUTt_EXP_7: Butyrate transport (diffusion) | Butyrate [extracellular] + 0.427942 prot_P12710 [cytoplasm] -> Butyrate [cytoplasm] | several | - | Fabp1 | -
BUTt_REV_EXP_8: Butyrate transport (diffusion) (reversible) | Butyrate [cytoplasm] + 9.11744 prot_E9Q0H6 [cytoplasm] -> Butyrate [extracellular] | several | - | Fabp7 | -
BUTt_EXP_8: Butyrate transport (diffusion) | Butyrate [extracellular] + 9.11744 prot_E9Q0H6 [cytoplasm] -> Butyrate [cytoplasm] | several | - | Fabp7 | -
BUTt_REV_EXP_9: Butyrate transport (diffusion) (reversible) | Butyrate [cytoplasm] + 9.09211 prot_Q3TLH6 [cytoplasm] -> Butyrate [extracellular] | several | - | Fabp5 | -
BUTt_EXP_9: Butyrate transport (diffusion) | Butyrate [extracellular] + 9.09211 prot_Q3TLH6 [cytoplasm] -> Butyrate [cytoplasm] | several | - | Fabp5 | -
r2098: Major Facilitator(MFS) TCDB:2.A.1.13.1 | Butyrate [cytoplasm] + 0.691672 prot_P53986 [cytoplasm] + Pyruvate [extracellular] -> Butyrate [extracellular] + Pyruvate [cytoplasm] | several | - | Slc16a1 | -
r2098_REV: Major Facilitator(MFS) TCDB:2.A.1.13.1 (reversible) | Butyrate [extracellular] + 0.691672 prot_P53986 [cytoplasm] + Pyruvate [cytoplasm] -> Butyrate [cytoplasm] + Pyruvate [extracellular] | several | - | Slc16a1 | -
r2106: Major Facilitator(MFS) TCDB:2.A.1.13.1 | 2-Oxoglutarate [extracellular] + Butyrate [cytoplasm] + 0.920259 prot_P53986 [cytoplasm] -> 2-Oxoglutarate [cytoplasm] + Butyrate [extracellular] | several | - | Slc16a1 | -
r2105_REV: Major Facilitator(MFS) TCDB:2.A.1.13.1 (reversible) | 2-Oxoglutarate [cytoplasm] + (S)-Lactate [extracellular] + 0.920259 prot_P53986 [cytoplasm] -> 2-Oxoglutarate [extracellular] + (S)-Lactate [cytoplasm] | several | - | Slc16a1 | -
r2105: Major Facilitator(MFS) TCDB:2.A.1.13.1 | 2-Oxoglutarate [extracellular] + (S)-Lactate [cytoplasm] + 0.920259 prot_P53986 [cytoplasm] -> 2-Oxoglutarate [cytoplasm] + (S)-Lactate [extracellular] | several | - | Slc16a1 | -
r2106_REV: Major Facilitator(MFS) TCDB:2.A.1.13.1 (reversible) | 2-Oxoglutarate [cytoplasm] + Butyrate [extracellular] + 0.920259 prot_P53986 [cytoplasm] -> 2-Oxoglutarate [extracellular] + Butyrate [cytoplasm] | several | - | Slc16a1 | -
r2107: Major Facilitator(MFS) TCDB:2.A.1.13.1 | 2-Oxoglutarate [extracellular] + 0.920259 prot_P53986 [cytoplasm] + All-Trans-Retinoate [cytoplasm] -> 2-Oxoglutarate [cytoplasm] + All-Trans-Retinoate [extracellular] | several | - | Slc16a1 | -
r2107_REV: Major Facilitator(MFS) TCDB:2.A.1.13.1 (reversible) | 2-Oxoglutarate [cytoplasm] + 0.920259 prot_P53986 [cytoplasm] + All-Trans-Retinoate [extracellular] -> 2-Oxoglutarate [extracellular] + All-Trans-Retinoate [cytoplasm] | several | - | Slc16a1 | -
r2099: Major Facilitator(MFS) TCDB:2.A.1.13.1 | 0.691672 prot_P53986 [cytoplasm] + Pyruvate [extracellular] + All-Trans-Retinoate [cytoplasm] -> Pyruvate [cytoplasm] + All-Trans-Retinoate [extracellular] | several | - | Slc16a1 | -
r2096_REV: Major Facilitator(MFS) TCDB:2.A.1.13.1 (reversible) | Propionate [extracellular] + 0.691672 prot_P53986 [cytoplasm] + Pyruvate [cytoplasm] -> Propionate [cytoplasm] + Pyruvate [extracellular] | several | - | Slc16a1 | -
PPASMCT1_REV: Propionate Transport by Smct1 (reversible) | Sodium [cytoplasm] + Propionate [cytoplasm] + 1.80687 prot_Q8BYF6 [cytoplasm] -> Sodium [extracellular] + Propionate [extracellular] | several | - | Slc5a8 | -
PPASMCT1: Propionate Transport by Smct1 | Sodium [extracellular] + Propionate [extracellular] + 1.80687 prot_Q8BYF6 [cytoplasm] -> Sodium [cytoplasm] + Propionate [cytoplasm] | several | - | Slc5a8 | -
r2096: Major Facilitator(MFS) TCDB:2.A.1.13.1 | Propionate [cytoplasm] + 0.691672 prot_P53986 [cytoplasm] + Pyruvate [extracellular] -> Propionate [extracellular] + Pyruvate [cytoplasm] | several | - | Slc16a1 | -
PPAtr: Propionate transport, diffusion | Propionate [extracellular] -> Propionate [cytoplasm] | several | - | - | -
r2121_REV: Major Facilitator(MFS) TCDB:2.A.1.13.1 (reversible) | (S)-Lactate [extracellular] + Propionate [cytoplasm] + 5.05013 prot_P53986 [cytoplasm] -> (S)-Lactate [cytoplasm] + Propionate [extracellular] | several | - | Slc16a1 | -
15KPROSTGF2t_REV: Transport of 15-Keto-Prostaglandin F2A, Lactate Antiport (reversible) | 15-Keto-Prostaglandin F2A [extracellular] + (S)-Lactate [cytoplasm] -> 15-Keto-Prostaglandin F2A [cytoplasm] + (S)-Lactate [extracellular] | several | - | - | -
15KPROSTGF2t: Transport of 15-Keto-Prostaglandin F2A, Lactate Antiport | 15-Keto-Prostaglandin F2A [cytoplasm] + (S)-Lactate [extracellular] -> 15-Keto-Prostaglandin F2A [extracellular] + (S)-Lactate [cytoplasm] | several | - | - | -
C05953t_REV: Transport of Prostaglandin A2, Lactate Antiport (reversible) | Prostaglandin-A2 [extracellular] + (S)-Lactate [cytoplasm] -> Prostaglandin-A2 [cytoplasm] + (S)-Lactate [extracellular] | several | - | - | -
C05953t: Transport of Prostaglandin A2, Lactate Antiport | Prostaglandin-A2 [cytoplasm] + (S)-Lactate [extracellular] -> Prostaglandin-A2 [extracellular] + (S)-Lactate [cytoplasm] | several | - | - | -
r2260: Resistance-Nodulation-Cell Division (RND) TCDB:2.A.60.1.5 | Glutathionyl-Leuc4 [cytoplasm] + Prostaglandin-A2 [extracellular] + Bicarbonate [cytoplasm] + 0.0292857 prot_Q8BZU3 [cytoplasm] -> Glutathionyl-Leuc4 [extracellular] + Prostaglandin-A2 [cytoplasm] + Bicarbonate [extracellular] | several | - | Slco2b1 | -
r2320_REV: Resistance-Nodulation-Cell Division (RND) TCDB:2.A.60.1.2 (reversible) | Prostaglandin-A2 [cytoplasm] + Reduced Glutathione [extracellular] + Bicarbonate [extracellular] + 2.03531 prot_Q3TED0 [cytoplasm] -> Prostaglandin-A2 [extracellular] + Reduced Glutathione [cytoplasm] + Bicarbonate [cytoplasm] | several | - | Slco2a1 | -
r2261: Resistance-Nodulation-Cell Division (RND) TCDB:2.A.60.1.5 | 1-(S-Glutathionyl)-2,4-Dinitrobenzene [cytoplasm] + Prostaglandin-A2 [extracellular] + Bicarbonate [cytoplasm] + 0.0090418 prot_Q8BZU3 [cytoplasm] -> 1-(S-Glutathionyl)-2,4-Dinitrobenzene [extracellular] + Prostaglandin-A2 [cytoplasm] + Bicarbonate [extracellular] | several | - | Slco2b1 | -
r2355_REV_EXP_1: Organic anion transporter 5 Utilized transport (reversible) | Prostaglandin-A2 [cytoplasm] + 1.85338 prot_Q76M72 [cytoplasm] -> Prostaglandin-A2 [extracellular] | several | - | Slc22a27 | -
r2262: Resistance-Nodulation-Cell Division (RND) TCDB:2.A.60.1.5 | S-Glutathionyl-Ethacrynic-Acid [cytoplasm] + Prostaglandin-A2 [extracellular] + Bicarbonate [cytoplasm] + 0.0292857 prot_Q8BZU3 [cytoplasm] -> S-Glutathionyl-Ethacrynic-Acid [extracellular] + Prostaglandin-A2 [cytoplasm] + Bicarbonate [extracellular] | several | - | Slco2b1 | -
r2484: Resistance-Nodulation-Cell Division (RND) TCDB:2.A.60.1.14 | S-Glutathionyl-Ethacrynic-Acid [extracellular] + Bicarbonate [extracellular] + Histamine [cytoplasm] + 77.5835 prot_Q99K89 [cytoplasm] -> S-Glutathionyl-Ethacrynic-Acid [cytoplasm] + Bicarbonate [cytoplasm] + Histamine [extracellular] | several | - | Slco1a5 | -
r1533_1: ATP-Binding Cassette (ABC) Tcdb:3.A.1.208.15 | S-Glutathionyl-Ethacrynic-Acid [cytoplasm] + ATP [cytoplasm] + H2O [cytoplasm] + 0.375096 prot_Q9JL43 [cytoplasm] -> S-Glutathionyl-Ethacrynic-Acid [extracellular] + ADP [cytoplasm] + H+ [cytoplasm] + Orthophosphate [cytoplasm] | several | - | Abcc5 | -
r2487: Resistance-Nodulation-Cell Division (RND) TCDB:2.A.60.1.14 | S-Glutathionyl-Ethacrynic-Acid [extracellular] + Bicarbonate [extracellular] + Norepinephrine [cytoplasm] + 1260.73 prot_Q99K89 [cytoplasm] -> S-Glutathionyl-Ethacrynic-Acid [cytoplasm] + Bicarbonate [cytoplasm] + Norepinephrine [extracellular] | several | - | Slco1a5 | -
r2153: Resistance-Nodulation-Cell Division (RND) TCDB:2.A.60.1.14 | S-Glutathionyl-Ethacrynic-Acid [cytoplasm] + Cholate [extracellular] + Bicarbonate [cytoplasm] + 390.649 prot_Q99K89 [cytoplasm] -> S-Glutathionyl-Ethacrynic-Acid [extracellular] + Cholate [cytoplasm] + Bicarbonate [extracellular] | several | - | Slco1a5 | -
r2490: Resistance-Nodulation-Cell Division (RND) TCDB:2.A.60.1.14 | S-Glutathionyl-Ethacrynic-Acid [extracellular] + Bicarbonate [extracellular] + 443.778 prot_Q99K89 [cytoplasm] + Serotonin [cytoplasm] -> S-Glutathionyl-Ethacrynic-Acid [cytoplasm] + Bicarbonate [cytoplasm] + Serotonin [extracellular] | several | - | Slco1a5 | -
r2156: Resistance-Nodulation-Cell Division (RND) TCDB:2.A.60.1.14 | S-Glutathionyl-Ethacrynic-Acid [cytoplasm] + Glycocholate [extracellular] + Bicarbonate [cytoplasm] + 214.178 prot_Q99K89 [cytoplasm] -> S-Glutathionyl-Ethacrynic-Acid [extracellular] + Glycocholate [cytoplasm] + Bicarbonate [extracellular] | several | - | Slco1a5 | -
r2493: Resistance-Nodulation-Cell Division (RND) TCDB:2.A.60.1.14 | S-Glutathionyl-Ethacrynic-Acid [extracellular] + Acetylcholine [cytoplasm] + Bicarbonate [extracellular] + 9.57078 prot_Q99K89 [cytoplasm] -> S-Glutathionyl-Ethacrynic-Acid [cytoplasm] + Acetylcholine [extracellular] + Bicarbonate [cytoplasm] | several | - | Slco1a5 | -
r2159: Resistance-Nodulation-Cell Division (RND) TCDB:2.A.60.1.14 | Chenodeoxycholate [extracellular] + S-Glutathionyl-Ethacrynic-Acid [cytoplasm] + Bicarbonate [cytoplasm] + 924.537 prot_Q99K89 [cytoplasm] -> Chenodeoxycholate [cytoplasm] + S-Glutathionyl-Ethacrynic-Acid [extracellular] + Bicarbonate [extracellular] | several | - | Slco1a5 | -
HC02220c_EXP_3: Formation of Sulfochenodeoxycholate | Chenodeoxycholate + 3'-Phosphoadenylyl Sulfate + 5.94536 prot_D3Z6M7 -> Sulfochenodeoxycholate + H+ + Adenosine 3,5-Bismonophosphate | cytoplasm | - | Sult2a5 | -
HC02220te_EXP_4: Transport of Bile Acid, Sulfochenodeoxycholate, Active Transport | Sulfochenodeoxycholate [cytoplasm] + ATP [cytoplasm] + H2O [cytoplasm] + 70.0443 prot_A0A0N4SWA2 [cytoplasm] -> Sulfochenodeoxycholate [extracellular] + ADP [cytoplasm] + H+ [cytoplasm] + Orthophosphate [cytoplasm] | several | - | Abcg2 | -
r2192: Resistance-Nodulation-Cell Division (RND) TCDB:2.A.60.1.14 | S-Glutathionyl-Ethacrynic-Acid [cytoplasm] + Sulfochenodeoxycholate [extracellular] + Bicarbonate [cytoplasm] + 2521.46 prot_Q99K89 [cytoplasm] -> S-Glutathionyl-Ethacrynic-Acid [extracellular] + Sulfochenodeoxycholate [cytoplasm] + Bicarbonate [extracellular] | several | - | Slco1a5 | -
r2496: Resistance-Nodulation-Cell Division (RND) TCDB:2.A.60.1.14 | S-Glutathionyl-Ethacrynic-Acid [extracellular] + Dopamine [cytoplasm] + Bicarbonate [extracellular] + 8.23886 prot_Q99K89 [cytoplasm] -> S-Glutathionyl-Ethacrynic-Acid [cytoplasm] + Dopamine [extracellular] + Bicarbonate [cytoplasm] | several | - | Slco1a5 | -
r2162: Resistance-Nodulation-Cell Division (RND) TCDB:2.A.60.1.14 | S-Glutathionyl-Ethacrynic-Acid [cytoplasm] + Bicarbonate [cytoplasm] + 162.199 prot_Q99K89 [cytoplasm] + Taurocholic acid [extracellular] -> S-Glutathionyl-Ethacrynic-Acid [extracellular] + Bicarbonate [extracellular] + Taurocholic acid [cytoplasm] | several | - | Slco1a5 | -
3HCO3_NAt_EXP_2: Bicarbonate transport (Na/HCO3 1:3 cotransport) | 3 Bicarbonate [extracellular] + Sodium [extracellular] + 212.908 prot_A0A668KM61 [cytoplasm] -> 3 Bicarbonate [cytoplasm] + Sodium [cytoplasm] | several | - | Slc4a4 | -
ESTRADIOLGLCt_EXP_1: Estradiol glucuronide transport via bicarbonate countertransport | 17Beta-Estradiol 3-Glucosiduronic Acid [extracellular] + Bicarbonate [cytoplasm] + 3.6889 prot_A0A0N4SUN2 [cytoplasm] -> 17Beta-Estradiol 3-Glucosiduronic Acid [cytoplasm] + Bicarbonate [extracellular] | several | - | Slco1b2 | -
ESTRADIOLGLCt2: 17-beta-D-glucuronide transport (ATP-dependent) | ATP [cytoplasm] + 17Beta-Estradiol 3-Glucosiduronic Acid [cytoplasm] + H2O [cytoplasm] + 33.9946 prot_E9Q236 [cytoplasm] -> ADP [cytoplasm] + 17Beta-Estradiol 3-Glucosiduronic Acid [extracellular] + H+ [cytoplasm] + Orthophosphate [cytoplasm] | several | - | Abcc4 | -
ESTRAABCtc: 17Beta-Estradiol 3-Glucosiduronic Acid Transport by ABCa8 | ATP [cytoplasm] + 17Beta-Estradiol 3-Glucosiduronic Acid [extracellular] + H2O [cytoplasm] + 21.5086 prot_Q8K440 [cytoplasm] -> ADP [cytoplasm] + 17Beta-Estradiol 3-Glucosiduronic Acid [cytoplasm] + H+ [cytoplasm] + Orthophosphate [cytoplasm] | several | - | Abca8b | -
ESTRADIOLGLCt_REV_EXP_1: Estradiol glucuronide transport via bicarbonate countertransport (reversible) | 17Beta-Estradiol 3-Glucosiduronic Acid [cytoplasm] + Bicarbonate [extracellular] + 3.6889 prot_A0A0N4SUN2 [cytoplasm] -> 17Beta-Estradiol 3-Glucosiduronic Acid [extracellular] + Bicarbonate [cytoplasm] | several | - | Slco1b2 | -
ESTRADIOLGLCt_EXP_2: Estradiol glucuronide transport via bicarbonate countertransport | 17Beta-Estradiol 3-Glucosiduronic Acid [extracellular] + Bicarbonate [cytoplasm] + 15.0504 prot_Q8K078 [cytoplasm] -> 17Beta-Estradiol 3-Glucosiduronic Acid [cytoplasm] + Bicarbonate [extracellular] | several | - | Slco4a1 | -
ESTRADIOLGLCt_REV_EXP_2: Estradiol glucuronide transport via bicarbonate countertransport (reversible) | 17Beta-Estradiol 3-Glucosiduronic Acid [cytoplasm] + Bicarbonate [extracellular] + 15.0504 prot_Q8K078 [cytoplasm] -> 17Beta-Estradiol 3-Glucosiduronic Acid [extracellular] + Bicarbonate [cytoplasm] | several | - | Slco4a1 | -
ESTRADIOLGLCt_EXP_3: Estradiol glucuronide transport via bicarbonate countertransport | 17Beta-Estradiol 3-Glucosiduronic Acid [extracellular] + Bicarbonate [cytoplasm] + 0.0292857 prot_Q8BZU3 [cytoplasm] -> 17Beta-Estradiol 3-Glucosiduronic Acid [cytoplasm] + Bicarbonate [extracellular] | several | - | Slco2b1 | -
ESTRADIOLGLCt_REV_EXP_3: Estradiol glucuronide transport via bicarbonate countertransport (reversible) | 17Beta-Estradiol 3-Glucosiduronic Acid [cytoplasm] + Bicarbonate [extracellular] + 0.0292857 prot_Q8BZU3 [cytoplasm] -> 17Beta-Estradiol 3-Glucosiduronic Acid [extracellular] + Bicarbonate [cytoplasm] | several | - | Slco2b1 | -
ESTRADIOLGLCt_EXP_4: Estradiol glucuronide transport via bicarbonate countertransport | 17Beta-Estradiol 3-Glucosiduronic Acid [extracellular] + Bicarbonate [cytoplasm] + 188.041 prot_Q99K89 [cytoplasm] -> 17Beta-Estradiol 3-Glucosiduronic Acid [cytoplasm] + Bicarbonate [extracellular] | several | - | Slco1a5 | -
ESTRADIOLGLCt_REV_EXP_4: Estradiol glucuronide transport via bicarbonate countertransport (reversible) | 17Beta-Estradiol 3-Glucosiduronic Acid [cytoplasm] + Bicarbonate [extracellular] + 188.041 prot_Q99K89 [cytoplasm] -> 17Beta-Estradiol 3-Glucosiduronic Acid [extracellular] + Bicarbonate [cytoplasm] | several | - | Slco1a5 | -
ESTRADIOLGLCt_EXP_5: Estradiol glucuronide transport via bicarbonate countertransport | 17Beta-Estradiol 3-Glucosiduronic Acid [extracellular] + Bicarbonate [cytoplasm] + 8.9584 prot_A0A0N4SUZ6 [cytoplasm] -> 17Beta-Estradiol 3-Glucosiduronic Acid [cytoplasm] + Bicarbonate [extracellular] | several | - | Slco1c1 | -
ESTRADIOLGLCt_REV_EXP_5: Estradiol glucuronide transport via bicarbonate countertransport (reversible) | 17Beta-Estradiol 3-Glucosiduronic Acid [cytoplasm] + Bicarbonate [extracellular] + 8.9584 prot_A0A0N4SUZ6 [cytoplasm] -> 17Beta-Estradiol 3-Glucosiduronic Acid [extracellular] + Bicarbonate [cytoplasm] | several | - | Slco1c1 | -
ESTRONESt_EXP_1: Estrone 3-sulfate transport via bicarbonate countertransport | Estrone 3-Sulfate [extracellular] + Bicarbonate [cytoplasm] + 0.0292857 prot_Q8BZU3 [cytoplasm] -> Estrone 3-Sulfate [cytoplasm] + Bicarbonate [extracellular] | several | - | Slco2b1 | -
ESTRONESt_REV_EXP_1: Estrone 3-sulfate transport via bicarbonate countertransport (reversible) | Estrone 3-Sulfate [cytoplasm] + Bicarbonate [extracellular] + 0.0292857 prot_Q8BZU3 [cytoplasm] -> Estrone 3-Sulfate [extracellular] + Bicarbonate [cytoplasm] | several | - | Slco2b1 | -
ESTRONESt2: Estrone-3-sulfate transport via sodium cotransport | Estrone 3-Sulfate [extracellular] + 2 Sodium [extracellular] + 969.056 prot_A0A8V5KH54 [cytoplasm] -> Estrone 3-Sulfate [cytoplasm] + 2 Sodium [cytoplasm] | several | - | Slc10a1 | -
ESTRONESt_REV_EXP_2: Estrone 3-sulfate transport via bicarbonate countertransport (reversible) | Estrone 3-Sulfate [cytoplasm] + Bicarbonate [extracellular] + 44.4152 prot_A0A0N4SUZ6 [cytoplasm] -> Estrone 3-Sulfate [extracellular] + Bicarbonate [cytoplasm] | several | - | Slco1c1 | -
ESTRONESt_EXP_2: Estrone 3-sulfate transport via bicarbonate countertransport | Estrone 3-Sulfate [extracellular] + Bicarbonate [cytoplasm] + 44.4152 prot_A0A0N4SUZ6 [cytoplasm] -> Estrone 3-Sulfate [cytoplasm] + Bicarbonate [extracellular] | several | - | Slco1c1 | -
ESTRONESt_REV_EXP_3: Estrone 3-sulfate transport via bicarbonate countertransport (reversible) | Estrone 3-Sulfate [cytoplasm] + Bicarbonate [extracellular] + 583.918 prot_Q99K89 [cytoplasm] -> Estrone 3-Sulfate [extracellular] + Bicarbonate [cytoplasm] | several | - | Slco1a5 | -
ESTRONESt_EXP_3: Estrone 3-sulfate transport via bicarbonate countertransport | Estrone 3-Sulfate [extracellular] + Bicarbonate [cytoplasm] + 583.918 prot_Q99K89 [cytoplasm] -> Estrone 3-Sulfate [cytoplasm] + Bicarbonate [extracellular] | several | - | Slco1a5 | -
ESTRONESt_REV_EXP_4: Estrone 3-sulfate transport via bicarbonate countertransport (reversible) | Estrone 3-Sulfate [cytoplasm] + Bicarbonate [extracellular] + 15.013 prot_D3YUC4 [cytoplasm] -> Estrone 3-Sulfate [extracellular] + Bicarbonate [cytoplasm] | several | - | Slco3a1 | -
ESTRONESt_EXP_4: Estrone 3-sulfate transport via bicarbonate countertransport | Estrone 3-Sulfate [extracellular] + Bicarbonate [cytoplasm] + 15.013 prot_D3YUC4 [cytoplasm] -> Estrone 3-Sulfate [cytoplasm] + Bicarbonate [extracellular] | several | - | Slco3a1 | -
ESTRONESt_REV_EXP_5: Estrone 3-sulfate transport via bicarbonate countertransport (reversible) | Estrone 3-Sulfate [cytoplasm] + Bicarbonate [extracellular] + 55.562 prot_Q8K078 [cytoplasm] -> Estrone 3-Sulfate [extracellular] + Bicarbonate [cytoplasm] | several | - | Slco4a1 | -
ESTRONESt_EXP_5: Estrone 3-sulfate transport via bicarbonate countertransport | Estrone 3-Sulfate [extracellular] + Bicarbonate [cytoplasm] + 55.562 prot_Q8K078 [cytoplasm] -> Estrone 3-Sulfate [cytoplasm] + Bicarbonate [extracellular] | several | - | Slco4a1 | -
ESTRONESt_REV_EXP_6: Estrone 3-sulfate transport via bicarbonate countertransport (reversible) | Estrone 3-Sulfate [cytoplasm] + Bicarbonate [extracellular] + 3.6889 prot_A0A0N4SUN2 [cytoplasm] -> Estrone 3-Sulfate [extracellular] + Bicarbonate [cytoplasm] | several | - | Slco1b2 | -
ESTRONESt_EXP_6: Estrone 3-sulfate transport via bicarbonate countertransport | Estrone 3-Sulfate [extracellular] + Bicarbonate [cytoplasm] + 3.6889 prot_A0A0N4SUN2 [cytoplasm] -> Estrone 3-Sulfate [cytoplasm] + Bicarbonate [extracellular] | several | - | Slco1b2 | -
ESTROSABCCte: Estrone-Sulphate Transport by ABCa11 | ATP [cytoplasm] + Estrone 3-Sulfate [cytoplasm] + H2O [cytoplasm] + 135.333 prot_E9Q236 [cytoplasm] -> ADP [cytoplasm] + Estrone 3-Sulfate [extracellular] + H+ [cytoplasm] + Orthophosphate [cytoplasm] | several | - | Abcc4 | -
ESTRSABCtc: Estrone-Sulphate Transport by ABCa8 | ATP [cytoplasm] + Estrone 3-Sulfate [extracellular] + H2O [cytoplasm] + 34.1649 prot_Q8K440 [cytoplasm] -> ADP [cytoplasm] + Estrone 3-Sulfate [cytoplasm] + H+ [cytoplasm] + Orthophosphate [cytoplasm] | several | - | Abca8b | -
r2342_REV_EXP_1: Organic anion transporter 5 Utilized transport (reversible) | Estrone 3-Sulfate [cytoplasm] + 16.723 prot_Q76M72 [cytoplasm] -> Estrone 3-Sulfate [extracellular] | several | - | Slc22a27 | -
r2224: Resistance-Nodulation-Cell Division (RND) TCDB:2.A.60.1.5 | Glutathionyl-Leuc4 [cytoplasm] + Estrone 3-Sulfate [extracellular] + Bicarbonate [cytoplasm] + 0.0292857 prot_Q8BZU3 [cytoplasm] -> Glutathionyl-Leuc4 [extracellular] + Estrone 3-Sulfate [cytoplasm] + Bicarbonate [extracellular] | several | - | Slco2b1 | -
r2342_REV_EXP_2: Organic anion transporter 5 Utilized transport (reversible) | Estrone 3-Sulfate [cytoplasm] + 42.6936 prot_Q8VCA0 [cytoplasm] -> Estrone 3-Sulfate [extracellular] | several | - | Slc22a19 | -
r2225: Resistance-Nodulation-Cell Division (RND) TCDB:2.A.60.1.5 | 1-(S-Glutathionyl)-2,4-Dinitrobenzene [cytoplasm] + Estrone 3-Sulfate [extracellular] + Bicarbonate [cytoplasm] + 0.0090418 prot_Q8BZU3 [cytoplasm] -> 1-(S-Glutathionyl)-2,4-Dinitrobenzene [extracellular] + Estrone 3-Sulfate [cytoplasm] + Bicarbonate [extracellular] | several | - | Slco2b1 | -
r2342_REV_EXP_3: Organic anion transporter 5 Utilized transport (reversible) | Estrone 3-Sulfate [cytoplasm] + 16.0738 prot_Q8VDE6 [cytoplasm] -> Estrone 3-Sulfate [extracellular] | several | - | Slc22a26 | -
r2226: Resistance-Nodulation-Cell Division (RND) TCDB:2.A.60.1.5 | S-Glutathionyl-Ethacrynic-Acid [cytoplasm] + Estrone 3-Sulfate [extracellular] + Bicarbonate [cytoplasm] + 0.0292857 prot_Q8BZU3 [cytoplasm] -> S-Glutathionyl-Ethacrynic-Acid [extracellular] + Estrone 3-Sulfate [cytoplasm] + Bicarbonate [extracellular] | several | - | Slco2b1 | -
r2342_REV_EXP_4: Organic anion transporter 5 Utilized transport (reversible) | Estrone 3-Sulfate [cytoplasm] + 23.7251 prot_A0JNU1 [cytoplasm] -> Estrone 3-Sulfate [extracellular] | several | - | Slc22a29 | -
r2342_EXP_1: Organic anion transporter 5 Utilized transport | Estrone 3-Sulfate [extracellular] + 16.723 prot_Q76M72 [cytoplasm] -> Estrone 3-Sulfate [cytoplasm] | several | - | Slc22a27 | -
r2342_REV_EXP_5: Organic anion transporter 5 Utilized transport (reversible) | Estrone 3-Sulfate [cytoplasm] + 16.9544 prot_Q810T7 [cytoplasm] -> Estrone 3-Sulfate [extracellular] | several | - | Slc22a30 | -
r2342_EXP_2: Organic anion transporter 5 Utilized transport | Estrone 3-Sulfate [extracellular] + 42.6936 prot_Q8VCA0 [cytoplasm] -> Estrone 3-Sulfate [cytoplasm] | several | - | Slc22a19 | -
r2342_REV_EXP_6: Organic anion transporter 5 Utilized transport (reversible) | Estrone 3-Sulfate [cytoplasm] + 11.8147 prot_Q8BWE8 [cytoplasm] -> Estrone 3-Sulfate [extracellular] | several | - | Slc22a28 | -
r2342_EXP_3: Organic anion transporter 5 Utilized transport | Estrone 3-Sulfate [extracellular] + 16.0738 prot_Q8VDE6 [cytoplasm] -> Estrone 3-Sulfate [cytoplasm] | several | - | Slc22a26 | -
r2342_EXP_4: Organic anion transporter 5 Utilized transport | Estrone 3-Sulfate [extracellular] + 23.7251 prot_A0JNU1 [cytoplasm] -> Estrone 3-Sulfate [cytoplasm] | several | - | Slc22a29 | -
r2342_EXP_5: Organic anion transporter 5 Utilized transport | Estrone 3-Sulfate [extracellular] + 16.9544 prot_Q810T7 [cytoplasm] -> Estrone 3-Sulfate [cytoplasm] | several | - | Slc22a30 | -
r2342_EXP_6: Organic anion transporter 5 Utilized transport | Estrone 3-Sulfate [extracellular] + 11.8147 prot_Q8BWE8 [cytoplasm] -> Estrone 3-Sulfate [cytoplasm] | several | - | Slc22a28 | -
7DHCDCHOLt_REV_EXP_3: 7-Dehydrochenodeoxycholic acid transport via bicarbonate countertransport (reversible) | 7-Dehydrochenodeoxycholic acid; 7oxo-3alpha-hydroxy-5beta-cholan-24-oic acid [cytoplasm] + Bicarbonate [extracellular] + 30.4622 prot_Q80WK2 [cytoplasm] -> 7-Dehydrochenodeoxycholic acid; 7oxo-3alpha-hydroxy-5beta-cholan-24-oic acid [extracellular] + Bicarbonate [cytoplasm] | several | - | Slc51b | -
FOLOATPtc_EXP_1: Folate Transport by OATP | Folate [extracellular] + Bicarbonate [cytoplasm] + 0.0292857 prot_Q8BZU3 [cytoplasm] -> Folate [cytoplasm] + Bicarbonate [extracellular] | several | - | Slco2b1 | -
FOLABCCte_EXP_1: Folate Transport by ABCa11 | ATP [cytoplasm] + Folate [cytoplasm] + H2O [cytoplasm] + 53.0554 prot_Q3UDM1 [cytoplasm] -> ADP [cytoplasm] + Folate [extracellular] + H+ [cytoplasm] + Orthophosphate [cytoplasm] | several | - | Abcc1 | -
FOLOAT2tc_EXP_1: Folate Transport by Oats | Folate [extracellular] + 0.0728984 prot_A0A3B2WD85 [cytoplasm] + Sulfate [cytoplasm] -> Folate [cytoplasm] + Sulfate [extracellular] | several | - | Slc22a7 | -
FOLABCCte_EXP_2: Folate Transport by ABCa11 | ATP [cytoplasm] + Folate [cytoplasm] + H2O [cytoplasm] + 19.5339 prot_Q9JL42 [cytoplasm] -> ADP [cytoplasm] + Folate [extracellular] + H+ [cytoplasm] + Orthophosphate [cytoplasm] | several | - | Abcc2 | -
FOLOAT2tc_EXP_2: Folate Transport by Oats | Folate [extracellular] + 1.5895 prot_O88909 [cytoplasm] + Sulfate [cytoplasm] -> Folate [cytoplasm] + Sulfate [extracellular] | several | - | Slc22a8 | -
FOLABCCte_EXP_3: Folate Transport by ABCa11 | ATP [cytoplasm] + Folate [cytoplasm] + H2O [cytoplasm] + 1.84253 prot_Q3TN75 [cytoplasm] -> ADP [cytoplasm] + Folate [extracellular] + H+ [cytoplasm] + Orthophosphate [cytoplasm] | several | - | Abcb4 | -
FOLOATPtc_EXP_2: Folate Transport by OATP | Folate [extracellular] + Bicarbonate [cytoplasm] + 1422.36 prot_Q99K89 [cytoplasm] -> Folate [cytoplasm] + Bicarbonate [extracellular] | several | - | Slco1a5 | -
FOLABCCte_EXP_4: Folate Transport by ABCa11 | ATP [cytoplasm] + Folate [cytoplasm] + H2O [cytoplasm] + 308.41 prot_E9Q236 [cytoplasm] -> ADP [cytoplasm] + Folate [extracellular] + H+ [cytoplasm] + Orthophosphate [cytoplasm] | several | - | Abcc4 | -
FOLt: Folate transport via proton simport | Folate [extracellular] + H+ [extracellular] + 87.7277 prot_Q6PEM8 [cytoplasm] -> Folate [cytoplasm] + H+ [cytoplasm] | several | - | Slc46a1 | -
FOLABCCte_EXP_5: Folate Transport by ABCa11 | ATP [cytoplasm] + Folate [cytoplasm] + H2O [cytoplasm] + 1585.48 prot_Q9JL43 [cytoplasm] -> ADP [cytoplasm] + Folate [extracellular] + H+ [cytoplasm] + Orthophosphate [cytoplasm] | several | - | Abcc5 | -
FOLt2: Folate transport via anion exchange | Folate [extracellular] + Hydroxide Ion [cytoplasm] -> Folate [cytoplasm] + Hydroxide Ion [extracellular] | several | - | - | -
FOLABCCte_EXP_6: Folate Transport by ABCa11 | ATP [cytoplasm] + Folate [cytoplasm] + H2O [cytoplasm] + 2.58231 prot_A0A0N4SWA2 [cytoplasm] -> ADP [cytoplasm] + Folate [extracellular] + H+ [cytoplasm] + Orthophosphate [cytoplasm] | several | - | Abcg2 | -
FOLt2_1: Folate Transport via Anion Antiport | Folate [extracellular] + H2O [cytoplasm] + 0.373625 prot_P41438 [cytoplasm] -> Folate [cytoplasm] + H2O [extracellular] | several | - | Slc19a1 | -
FOLOAT2tc_REV_EXP_1: Folate Transport by Oats (reversible) | Folate [cytoplasm] + 0.0728984 prot_A0A3B2WD85 [cytoplasm] + Sulfate [extracellular] -> Folate [extracellular] + Sulfate [cytoplasm] | several | - | Slc22a7 | -
r0963_EXP_1: Facilitated diffusion | Folate [extracellular] + 7.53639 prot_A0A0R4J1Q2 [cytoplasm] -> Folate [cytoplasm] | several | - | Folr1 | -
FOLOAT2tc_REV_EXP_2: Folate Transport by Oats (reversible) | Folate [cytoplasm] + 1.5895 prot_O88909 [cytoplasm] + Sulfate [extracellular] -> Folate [extracellular] + Sulfate [cytoplasm] | several | - | Slc22a8 | -
r0963_EXP_2: Facilitated diffusion | Folate [extracellular] + 172.205 prot_A0A1B0GQW7 [cytoplasm] -> Folate [cytoplasm] | several | - | Folr2 | -
FOLOATPtc_REV_EXP_1: Folate Transport by OATP (reversible) | Folate [cytoplasm] + Bicarbonate [extracellular] + 0.0292857 prot_Q8BZU3 [cytoplasm] -> Folate [extracellular] + Bicarbonate [cytoplasm] | several | - | Slco2b1 | -
GCA3St_EXP_1: Glycocholic acid 3-sulfate transport via bicarbonate countertransport | Glycocholic acid 3-sulfate [extracellular] + Bicarbonate [cytoplasm] + 3.6889 prot_A0A0N4SUN2 [cytoplasm] -> Glycocholic acid 3-sulfate [cytoplasm] + Bicarbonate [extracellular] | several | - | Slco1b2 | -
GCA3Sabc_EXP_1: Glycocholic acid 3-sulfate ABC bile acid transporter | ATP [cytoplasm] + Glycocholic acid 3-sulfate [cytoplasm] + H2O [cytoplasm] + 1.05867 prot_Q9CVX4 [cytoplasm] -> ADP [cytoplasm] + Glycocholic acid 3-sulfate [extracellular] + H+ [cytoplasm] + Orthophosphate [cytoplasm] | several | - | Abcc3 | -
GCA3St_EXP_2: Glycocholic acid 3-sulfate transport via bicarbonate countertransport | Glycocholic acid 3-sulfate [extracellular] + Bicarbonate [cytoplasm] + 0.0292857 prot_Q8BZU3 [cytoplasm] -> Glycocholic acid 3-sulfate [cytoplasm] + Bicarbonate [extracellular] | several | - | Slco2b1 | -
GCA3Sabc_EXP_2: Glycocholic acid 3-sulfate ABC bile acid transporter | ATP [cytoplasm] + Glycocholic acid 3-sulfate [cytoplasm] + H2O [cytoplasm] + 36.9596 prot_E9Q236 [cytoplasm] -> ADP [cytoplasm] + Glycocholic acid 3-sulfate [extracellular] + H+ [cytoplasm] + Orthophosphate [cytoplasm] | several | - | Abcc4 | -
GCA3Sabc_EXP_3: Glycocholic acid 3-sulfate ABC bile acid transporter | ATP [cytoplasm] + Glycocholic acid 3-sulfate [cytoplasm] + H2O [cytoplasm] + 0.740807 prot_Q9JL42 [cytoplasm] -> ADP [cytoplasm] + Glycocholic acid 3-sulfate [extracellular] + H+ [cytoplasm] + Orthophosphate [cytoplasm] | several | - | Abcc2 | -
GCA3Sabc_EXP_4: Glycocholic acid 3-sulfate ABC bile acid transporter | ATP [cytoplasm] + Glycocholic acid 3-sulfate [cytoplasm] + H2O [cytoplasm] + 1.2082 prot_A0A0N4SWA2 [cytoplasm] -> ADP [cytoplasm] + Glycocholic acid 3-sulfate [extracellular] + H+ [cytoplasm] + Orthophosphate [cytoplasm] | several | - | Abcg2 | -
GCA3St_REV_EXP_1: Glycocholic acid 3-sulfate transport via bicarbonate countertransport (reversible) | Glycocholic acid 3-sulfate [cytoplasm] + Bicarbonate [extracellular] + 3.6889 prot_A0A0N4SUN2 [cytoplasm] -> Glycocholic acid 3-sulfate [extracellular] + Bicarbonate [cytoplasm] | several | - | Slco1b2 | -
GCDCA3St_EXP_1: Glycochenodeoxycholic acid 3-sulfate via bicarbonate countertransport | Glycochenodeoxycholic acid 3-sulfate [extracellular] + Bicarbonate [cytoplasm] + 3.6889 prot_A0A0N4SUN2 [cytoplasm] -> Glycochenodeoxycholic acid 3-sulfate [cytoplasm] + Bicarbonate [extracellular] | several | - | Slco1b2 | -
GCDCA3Sabc_EXP_1: Glycochenodeoxycholic acid 3-sulfate ABC bile acid transporter | ATP [cytoplasm] + Glycochenodeoxycholic acid 3-sulfate [cytoplasm] + H2O [cytoplasm] + 1.39839 prot_Q9CVX4 [cytoplasm] -> ADP [cytoplasm] + Glycochenodeoxycholic acid 3-sulfate [extracellular] + H+ [cytoplasm] + Orthophosphate [cytoplasm] | several | - | Abcc3 | -
GCDCA3St_EXP_2: Glycochenodeoxycholic acid 3-sulfate via bicarbonate countertransport | Glycochenodeoxycholic acid 3-sulfate [extracellular] + Bicarbonate [cytoplasm] + 0.0292857 prot_Q8BZU3 [cytoplasm] -> Glycochenodeoxycholic acid 3-sulfate [cytoplasm] + Bicarbonate [extracellular] | several | - | Slco2b1 | -
GCDCA3Sabc_EXP_2: Glycochenodeoxycholic acid 3-sulfate ABC bile acid transporter | ATP [cytoplasm] + Glycochenodeoxycholic acid 3-sulfate [cytoplasm] + H2O [cytoplasm] + 89.8106 prot_E9Q236 [cytoplasm] -> ADP [cytoplasm] + Glycochenodeoxycholic acid 3-sulfate [extracellular] + H+ [cytoplasm] + Orthophosphate [cytoplasm] | several | - | Abcc4 | -
GCDCA3Sabc_EXP_3: Glycochenodeoxycholic acid 3-sulfate ABC bile acid transporter | ATP [cytoplasm] + Glycochenodeoxycholic acid 3-sulfate [cytoplasm] + H2O [cytoplasm] + 0.8494 prot_Q9JL42 [cytoplasm] -> ADP [cytoplasm] + Glycochenodeoxycholic acid 3-sulfate [extracellular] + H+ [cytoplasm] + Orthophosphate [cytoplasm] | several | - | Abcc2 | -
GCDCA3Sabc_EXP_4: Glycochenodeoxycholic acid 3-sulfate ABC bile acid transporter | ATP [cytoplasm] + Glycochenodeoxycholic acid 3-sulfate [cytoplasm] + H2O [cytoplasm] + 1.23826 prot_A0A0N4SWA2 [cytoplasm] -> ADP [cytoplasm] + Glycochenodeoxycholic acid 3-sulfate [extracellular] + H+ [cytoplasm] + Orthophosphate [cytoplasm] | several | - | Abcg2 | -
GCDCA3St_REV_EXP_1: Glycochenodeoxycholic acid 3-sulfate via bicarbonate countertransport (reversible) | Glycochenodeoxycholic acid 3-sulfate [cytoplasm] + Bicarbonate [extracellular] + 3.6889 prot_A0A0N4SUN2 [cytoplasm] -> Glycochenodeoxycholic acid 3-sulfate [extracellular] + Bicarbonate [cytoplasm] | several | - | Slco1b2 | -
GDCA3St_EXP_1: Glycodeoxycholic acid 3-sulfate via bicarbonate countertransport | Glycodeoxycholic acid 3-sulfate [extracellular] + Bicarbonate [cytoplasm] + 3.6889 prot_A0A0N4SUN2 [cytoplasm] -> Glycodeoxycholic acid 3-sulfate [cytoplasm] + Bicarbonate [extracellular] | several | - | Slco1b2 | -
GDCA3Sabc_EXP_1: Glycodeoxycholic acid 3-sulfate ABC bile acid transporter | ATP [cytoplasm] + Glycodeoxycholic acid 3-sulfate [cytoplasm] + H2O [cytoplasm] + 1.11787 prot_Q9CVX4 [cytoplasm] -> ADP [cytoplasm] + Glycodeoxycholic acid 3-sulfate [extracellular] + H+ [cytoplasm] + Orthophosphate [cytoplasm] | several | - | Abcc3 | -
GDCA3St_EXP_2: Glycodeoxycholic acid 3-sulfate via bicarbonate countertransport | Glycodeoxycholic acid 3-sulfate [extracellular] + Bicarbonate [cytoplasm] + 0.0292857 prot_Q8BZU3 [cytoplasm] -> Glycodeoxycholic acid 3-sulfate [cytoplasm] + Bicarbonate [extracellular] | several | - | Slco2b1 | -
GDCA3Sabc_EXP_2: Glycodeoxycholic acid 3-sulfate ABC bile acid transporter | ATP [cytoplasm] + Glycodeoxycholic acid 3-sulfate [cytoplasm] + H2O [cytoplasm] + 33.6105 prot_E9Q236 [cytoplasm] -> ADP [cytoplasm] + Glycodeoxycholic acid 3-sulfate [extracellular] + H+ [cytoplasm] + Orthophosphate [cytoplasm] | several | - | Abcc4 | -